Biosynthesis of cofactors - Priestia flexa (part 1 of 2)
KEGG pathway bfx01240
Organism: Priestia flexa (Prokaryotes > Bacteria > Bacilli > Priestia)
The steps and any description are KEGG's general ones. This genome's genes are matched to them by orthology.
Class: Pathway map

## Cobalamin biosynthesis, cobyrinate a,c-diamide => cobalamin (module M00122, complete in this genome)
Step 1: Cob(II)yrinate a,c diamide => Adenosyl cobyrinate a,c diamide. 2 ATP + 2 Cob(II)yrinate a,c diamide + [Reduced NADPH---hemoprotein reductase] <=> 2 Triphosphate + 2 Adenosyl cobyrinate a,c diamide + [Oxidized NADPH---hemoprotein reductase] (R12184, EC 2.5.1.17). Catalysed by cob(I)alamin adenosyltransferase: BC359_13200.
Step 2: Adenosyl cobyrinate a,c diamide => Adenosyl cobyrinate hexaamide. Adenosyl cobyrinate a,c diamide + 4 L-Glutamine + 4 ATP + 4 H2O <=> Adenosyl cobyrinate hexaamide + 4 L-Glutamate + 4 Orthophosphate + 4 ADP (R05225, EC 6.3.5.10). Catalysed by adenosylcobyric acid synthase: BC359_09870.
Step 3: Adenosyl cobyrinate hexaamide => Adenosyl cobinamide. ATP + Adenosyl cobyrinate hexaamide + (R)-1-Aminopropan-2-ol <=> ADP + Orthophosphate + Adenosyl cobinamide (R07302, EC 6.3.1.10). Catalysed by adenosylcobinamide-phosphate synthase: BC359_13230.
Step 4: Adenosyl cobinamide => Adenosyl cobinamide phosphate. Adenosyl cobinamide + ATP <=> Adenosyl cobinamide phosphate + ADP (R05221, EC 2.7.1.156). Catalysed by adenosylcobinamide kinase / adenosylcobinamide-phosphate guanylyltransferase: BC359_13220. Alternatively: Adenosyl cobinamide + GTP <=> Adenosyl cobinamide phosphate + GDP (R06558, EC 2.7.1.156). Catalysed by adenosylcobinamide kinase / adenosylcobinamide-phosphate guanylyltransferase: BC359_13220.
  Alternative to steps 3-4: Adenosyl cobyrinate hexaamide => Adenosyl cobinamide phosphate. Adenosyl cobyrinate hexaamide + D-1-Aminopropan-2-ol O-phosphate + ATP <=> Adenosyl cobinamide phosphate + ADP + Orthophosphate (R06529, EC 6.3.1.10). Catalysed by adenosylcobinamide-phosphate synthase: BC359_13230.
Step 5: Adenosyl cobinamide phosphate => Adenosine-GDP-cobinamide. Adenosyl cobinamide phosphate + GTP <=> Adenosine-GDP-cobinamide + Diphosphate (R05222, EC 2.7.7.62). Catalysed by adenosylcobinamide kinase / adenosylcobinamide-phosphate guanylyltransferase: BC359_13220.
Step 6: New starting compound: Dimethylbenzimidazole => N1-(5-Phospho-alpha-D-ribosyl)-5,6-dimethylbenzimidazole. Nicotinate D-ribonucleotide + Dimethylbenzimidazole <=> Nicotinate + N1-(5-Phospho-alpha-D-ribosyl)-5,6-dimethylbenzimidazole + H+ (R04148, EC 2.4.2.21). Catalysed by nicotinate-nucleotide--dimethylbenzimidazole phosphoribosyltransferase: BC359_09355.
Step 7: N1-(5-Phospho-alpha-D-ribosyl)-5,6-dimethylbenzimidazole => alpha-Ribazole. N1-(5-Phospho-alpha-D-ribosyl)-5,6-dimethylbenzimidazole + H2O <=> alpha-Ribazole + Orthophosphate (R04594, EC 3.1.3.73). Catalysed by alpha-ribazole phosphatase: BC359_13210.
Step 8: Adenosine-GDP-cobinamide + alpha-Ribazole => Cobamide coenzyme. Cobamide coenzyme + GMP <=> Adenosine-GDP-cobinamide + alpha-Ribazole (R05223, EC 2.7.8.26). Catalysed by adenosylcobinamide-GDP ribazoletransferase: BC359_13215.

## Riboflavin biosynthesis, plants and bacteria, GTP => riboflavin/FMN/FAD (module M00125, complete in this genome)
Step 1: GTP => 2,5-Diamino-6-(5-phospho-D-ribosylamino)pyrimidin-4(3H)-one. GTP + 4 H2O <=> Formate + 2,5-Diamino-6-(5-phospho-D-ribosylamino)pyrimidin-4(3H)-one + 2 Orthophosphate (R00425, EC 3.5.4.25). Catalysed by GTP cyclohydrolase II: BC359_13360; 3,4-dihydroxy 2-butanone 4-phosphate synthase / GTP cyclohydrolase II: BC359_14570.
Step 2: 2,5-Diamino-6-(5-phospho-D-ribosylamino)pyrimidin-4(3H)-one => 5-Amino-6-(5'-phosphoribosylamino)uracil. 2,5-Diamino-6-(5-phospho-D-ribosylamino)pyrimidin-4(3H)-one + H2O <=> 5-Amino-6-(5'-phosphoribosylamino)uracil + Ammonia (R03459, EC 3.5.4.26). Catalysed by diaminohydroxyphosphoribosylaminopyrimidine deaminase / 5-amino-6-(5-phosphoribosylamino)uracil reductase: BC359_13355.
Step 3: 5-Amino-6-(5'-phosphoribosylamino)uracil => 5-Amino-6-(5'-phospho-D-ribitylamino)uracil. 5-Amino-6-(5'-phospho-D-ribitylamino)uracil + NADP+ <=> 5-Amino-6-(5'-phosphoribosylamino)uracil + NADPH + H+ (R03458, EC 1.1.1.193). Catalysed by diaminohydroxyphosphoribosylaminopyrimidine deaminase / 5-amino-6-(5-phosphoribosylamino)uracil reductase: BC359_13355.
Step 4: 5-Amino-6-(5'-phospho-D-ribitylamino)uracil => 5-Amino-6-(1-D-ribitylamino)uracil. 5-Amino-6-(5'-phospho-D-ribitylamino)uracil + H2O <=> 5-Amino-6-(1-D-ribitylamino)uracil + Orthophosphate (R07280, EC 3.1.3.104). Catalysed by 5-amino-6-(5-phospho-D-ribitylamino)uracil phosphatase: BC359_08495.
Step 5: New starting compound: D-Ribulose 5-phosphate => L-3,4-Dihydroxybutan-2-one 4-phosphate. D-Ribulose 5-phosphate <=> L-3,4-Dihydroxybutan-2-one 4-phosphate + Formate (R07281, EC 4.1.99.12). Catalysed by 3,4-dihydroxy 2-butanone 4-phosphate synthase / GTP cyclohydrolase II: BC359_14570.
Step 6: 5-Amino-6-(1-D-ribitylamino)uracil + L-3,4-Dihydroxybutan-2-one 4-phosphate => 6,7-Dimethyl-8-(D-ribityl)lumazine. 5-Amino-6-(1-D-ribitylamino)uracil + L-3,4-Dihydroxybutan-2-one 4-phosphate <=> 6,7-Dimethyl-8-(D-ribityl)lumazine + 2 H2O + Orthophosphate (R04457, EC 2.5.1.78). Catalysed by 6,7-dimethyl-8-ribityllumazine synthase: BC359_14565.
Step 7: 6,7-Dimethyl-8-(D-ribityl)lumazine => Riboflavin. 2 6,7-Dimethyl-8-(D-ribityl)lumazine <=> Riboflavin + 5-Amino-6-(1-D-ribitylamino)uracil (R00066, EC 2.5.1.9). Catalysed by riboflavin synthase: BC359_14575.
Step 8: Riboflavin => FMN. ATP + Riboflavin <=> ADP + FMN (R00549, EC 2.7.1.26). Catalysed by riboflavin kinase / FMN adenylyltransferase: BC359_07030.
Step 9: FMN => FAD. ATP + FMN <=> Diphosphate + FAD (R00161, EC 2.7.7.2). Catalysed by riboflavin kinase / FMN adenylyltransferase: BC359_07030.

## Menaquinone biosynthesis, chorismate (+ polyprenyl-PP) => menaquinol (module M00116, complete in this genome)
Step 1: Chorismate <=> Isochorismate (R01717, EC 5.4.4.2). Catalysed by menaquinone-specific isochorismate synthase: BC359_03280.
Step 2: Isochorismate => 2-Succinyl-5-enolpyruvyl-6-hydroxy-3-cyclohexene-1-carboxylate. Isochorismate + 2-Oxoglutarate <=> 2-Succinyl-5-enolpyruvyl-6-hydroxy-3-cyclohexene-1-carboxylate + CO2 (R08165, EC 2.2.1.9). Catalysed by 2-succinyl-5-enolpyruvyl-6-hydroxy-3-cyclohexene-1-carboxylate synthase: BC359_03285.
Step 3: 2-Succinyl-5-enolpyruvyl-6-hydroxy-3-cyclohexene-1-carboxylate => (1R,6R)-6-Hydroxy-2-succinylcyclohexa-2,4-diene-1-carboxylate. 2-Succinyl-5-enolpyruvyl-6-hydroxy-3-cyclohexene-1-carboxylate <=> (1R,6R)-6-Hydroxy-2-succinylcyclohexa-2,4-diene-1-carboxylate + Pyruvate (R08166, EC 4.2.99.20). Catalysed by 2-succinyl-6-hydroxy-2,4-cyclohexadiene-1-carboxylate synthase: BC359_03290.
Step 4: (1R,6R)-6-Hydroxy-2-succinylcyclohexa-2,4-diene-1-carboxylate => 2-Succinylbenzoate. 2-Succinylbenzoate + H2O <=> (1R,6R)-6-Hydroxy-2-succinylcyclohexa-2,4-diene-1-carboxylate (R04031, EC 4.2.1.113). Catalysed by o-succinylbenzoate synthase: BC359_03305, BC359_15210.
Step 5: 2-Succinylbenzoate => 2-Succinylbenzoyl-CoA. ATP + 2-Succinylbenzoate + CoA <=> AMP + Diphosphate + 2-Succinylbenzoyl-CoA (R04030, EC 6.2.1.26). Catalysed by o-succinylbenzoate---CoA ligase: BC359_03300.
Step 6: 2-Succinylbenzoyl-CoA => 1,4-Dihydroxy-2-naphthoyl-CoA. 2-Succinylbenzoyl-CoA <=> 1,4-Dihydroxy-2-naphthoyl-CoA + H2O (R07263, EC 4.1.3.36). Catalysed by naphthoate synthase: BC359_03295.
Step 7: 1,4-Dihydroxy-2-naphthoyl-CoA => 1,4-Dihydroxy-2-naphthoate. 1,4-Dihydroxy-2-naphthoyl-CoA + H2O <=> 1,4-Dihydroxy-2-naphthoate + CoA (R07262, EC 3.1.2.28). Catalysed by 1,4-dihydroxy-2-naphthoyl-CoA hydrolase: BC359_02950.
Step 8: 1,4-Dihydroxy-2-naphthoate + all-trans-Polyprenyl diphosphate => Demethylmenaquinol. all-trans-Polyprenyl diphosphate + 1,4-Dihydroxy-2-naphthoate <=> Demethylmenaquinol + Diphosphate + CO2 (R10757, EC 2.5.1.74). Catalysed by 1,4-dihydroxy-2-naphthoate polyprenyltransferase: BC359_12195.
Step 9: Demethylmenaquinol => Menaquinol. Demethylmenaquinol + S-Adenosyl-L-methionine <=> Menaquinol + S-Adenosyl-L-homocysteine (R09736, EC 2.1.1.163). Catalysed by demethylmenaquinone methyltransferase / 2-methoxy-6-polyprenyl-1,4-benzoquinol methylase: BC359_06090.

## Heme biosynthesis, bacteria, glutamyl-tRNA => coproporphyrin III => heme (module M00926, complete in this genome)
Step 1: L-Glutamyl-tRNA(Glu) => (S)-4-Amino-5-oxopentanoate. L-Glutamyl-tRNA(Glu) + NADPH + H+ <=> (S)-4-Amino-5-oxopentanoate + tRNA(Glu) + NADP+ (R04109, EC 1.2.1.70). Catalysed by glutamyl-tRNA reductase: BC359_04270.
Step 2: (S)-4-Amino-5-oxopentanoate => 5-Aminolevulinate. 5-Aminolevulinate <=> (S)-4-Amino-5-oxopentanoate (R02272, EC 5.4.3.8). Catalysed by glutamate-1-semialdehyde 2,1-aminomutase: BC359_18360.
Step 3: 5-Aminolevulinate => Porphobilinogen. 2 5-Aminolevulinate <=> Porphobilinogen + 2 H2O (R00036, EC 4.2.1.24). Catalysed by porphobilinogen synthase: BC359_04290.
Step 4: Porphobilinogen => Hydroxymethylbilane. 4 Porphobilinogen + H2O <=> Hydroxymethylbilane + 4 Ammonia (R00084, EC 2.5.1.61). Catalysed by hydroxymethylbilane synthase: BC359_04280.
Step 5: Hydroxymethylbilane => Uroporphyrinogen III. Hydroxymethylbilane <=> Uroporphyrinogen III + H2O (R03165, EC 4.2.1.75). Catalysed by uroporphyrinogen-III synthase: BC359_04285, BC359_07390, BC359_11470.
Step 6: Uroporphyrinogen III => Coproporphyrinogen III. Uroporphyrinogen III <=> Coproporphyrinogen III + 4 CO2 (R03197, EC 4.1.1.37). Catalysed by uroporphyrinogen decarboxylase: BC359_17275.
Step 7: Coproporphyrinogen III => Coproporphyrin III. Coproporphyrinogen III + 3 Oxygen <=> Coproporphyrin III + 3 Hydrogen peroxide (R04178, EC 1.3.3.15). Catalysed by protoporphyrinogen/coproporphyrinogen III oxidase: BC359_17265.
Step 8: Coproporphyrin III => Fe-coproporphyrin III. Fe-coproporphyrin III + 2 H+ <=> Coproporphyrin III + Fe2+ (R11329, EC 4.99.1.9). Catalysed by protoporphyrin/coproporphyrin ferrochelatase: BC359_17270.
Step 9: Fe-coproporphyrin III => Heme. Fe-coproporphyrin III + 2 Hydrogen peroxide <=> Heme + 2 CO2 + 4 H2O (R11522, EC 1.3.98.5). Catalysed by hydrogen peroxide-dependent heme synthase: BC359_01695, BC359_07410.

## Siroheme biosynthesis, glutamyl-tRNA => siroheme (module M00846, complete in this genome)
Step 1: L-Glutamyl-tRNA(Glu) => (S)-4-Amino-5-oxopentanoate. Reaction R04109 (BC359_04270), as in step 1 of module M00926.
Step 2: (S)-4-Amino-5-oxopentanoate => 5-Aminolevulinate. Reaction R02272 (BC359_18360), as in step 2 of module M00926.
Step 3: 5-Aminolevulinate => Porphobilinogen. Reaction R00036 (BC359_04290), as in step 3 of module M00926.
Step 4: Porphobilinogen => Hydroxymethylbilane. Reaction R00084 (BC359_04280), as in step 4 of module M00926.
Step 5: Hydroxymethylbilane => Uroporphyrinogen III. Reaction R03165 (BC359_04285, BC359_07390, BC359_11470), as in step 5 of module M00926.
Step 6: Uroporphyrinogen III => Precorrin 2. 2 S-Adenosyl-L-methionine + Uroporphyrinogen III <=> 2 S-Adenosyl-L-homocysteine + Precorrin 2 (R03194, EC 2.1.1.107). Catalysed by uroporphyrin-III C-methyltransferase: BC359_03105, BC359_11855, BC359_16460.
Step 7: Precorrin 2 => Sirohydrochlorin. Precorrin 2 + NAD+ <=> Sirohydrochlorin + NADH + H+ (R03947, EC 1.3.1.76). Catalysed by precorrin-2 dehydrogenase: BC359_03115.
Step 8: Sirohydrochlorin => Siroheme. Siroheme + 2 H+ <=> Fe2+ + Sirohydrochlorin (R02864, EC 4.99.1.4). Catalysed by sirohydrochlorin ferrochelatase: BC359_03110.

## Tetrahydrofolate biosynthesis, GTP => THF (module M00126, complete in this genome)
Step 1: GTP => Formamidopyrimidine nucleoside triphosphate. GTP + H2O <=> Formamidopyrimidine nucleoside triphosphate (R00428, EC 3.5.4.16). Catalysed by GTP cyclohydrolase IA: BC359_06075; GTP cyclohydrolase IB: BC359_09700.
Step 2: Formamidopyrimidine nucleoside triphosphate => 2,5-Diaminopyrimidine nucleoside triphosphate. Formamidopyrimidine nucleoside triphosphate + H2O <=> 2,5-Diaminopyrimidine nucleoside triphosphate + Formate (R05046, EC 3.5.4.16). Catalysed by GTP cyclohydrolase IA: BC359_06075; GTP cyclohydrolase IB: BC359_09700.
Step 3: 2,5-Diaminopyrimidine nucleoside triphosphate <=> 2,5-Diamino-6-(5'-triphosphoryl-3',4'-trihydroxy-2'-oxopentyl)-amino-4-oxopyrimidine (R05048, EC 3.5.4.16). Catalysed by GTP cyclohydrolase IA: BC359_06075; GTP cyclohydrolase IB: BC359_09700.
Step 4: 2,5-Diamino-6-(5'-triphosphoryl-3',4'-trihydroxy-2'-oxopentyl)-amino-4-oxopyrimidine => 7,8-Dihydroneopterin 3'-triphosphate. 7,8-Dihydroneopterin 3'-triphosphate + H2O <=> 2,5-Diamino-6-(5'-triphosphoryl-3',4'-trihydroxy-2'-oxopentyl)-amino-4-oxopyrimidine (R04639, EC 3.5.4.16). Catalysed by GTP cyclohydrolase IA: BC359_06075; GTP cyclohydrolase IB: BC359_09700.
Step 5: 7,8-Dihydroneopterin 3'-triphosphate => Dihydroneopterin phosphate. Reaction R04638. No gene is listed for this step.
Step 6: Dihydroneopterin phosphate => 7,8-Dihydroneopterin. Reaction R04621. No gene is listed for this step.
  Alternative to steps 5-6: 7,8-Dihydroneopterin 3'-triphosphate => 7,8-Dihydroneopterin. 7,8-Dihydroneopterin 3'-triphosphate + 3 H2O <=> 7,8-Dihydroneopterin + 3 Orthophosphate (R04620, EC 3.1.3.1). Catalysed by alkaline phosphatase: BC359_14920.
Step 7: 7,8-Dihydroneopterin => 6-(Hydroxymethyl)-7,8-dihydropterin. 7,8-Dihydroneopterin <=> Glycolaldehyde + 6-(Hydroxymethyl)-7,8-dihydropterin (R03504, EC 4.1.2.25). Catalysed by 7,8-dihydroneopterin aldolase/epimerase/oxygenase: BC359_00500.
Step 8: 6-(Hydroxymethyl)-7,8-dihydropterin => 6-Hydroxymethyl-7,8-dihydropterin diphosphate. ATP + 6-(Hydroxymethyl)-7,8-dihydropterin <=> AMP + 6-Hydroxymethyl-7,8-dihydropterin diphosphate (R03503, EC 2.7.6.3). Catalysed by 2-amino-4-hydroxy-6-hydroxymethyldihydropteridine diphosphokinase: BC359_00495.
Step 9: From the product of step 7: 6-(Hydroxymethyl)-7,8-dihydropterin => Dihydropteroate. 6-(Hydroxymethyl)-7,8-dihydropterin + 4-Aminobenzoate <=> Dihydropteroate + H2O (R03066, EC 2.5.1.15). Catalysed by dihydropteroate synthase: BC359_00505.
Step 10: From the product of step 8: 6-Hydroxymethyl-7,8-dihydropterin diphosphate => Dihydropteroate. 6-Hydroxymethyl-7,8-dihydropterin diphosphate + 4-Aminobenzoate <=> Diphosphate + Dihydropteroate (R03067, EC 2.5.1.15). Catalysed by dihydropteroate synthase: BC359_00505.
Step 11: Dihydropteroate => Dihydrofolate. ATP + Dihydropteroate + L-Glutamate <=> ADP + Orthophosphate + Dihydrofolate (R02237, EC 6.3.2.12, 6.3.2.17). Catalysed by dihydrofolate synthase / folylpolyglutamate synthase: BC359_04325.
Step 12: Dihydrofolate <=> Tetrahydrofolate. Tetrahydrofolate + NAD+ <=> Dihydrofolate + NADH + H+ (R00936, EC 1.5.1.3). Catalysed by dihydrofolate reductase: BC359_07770. Alternatively: Tetrahydrofolate + NADP+ <=> Dihydrofolate + NADPH + H+ (R00939, EC 1.5.1.3). Catalysed by dihydrofolate reductase: BC359_07770.

## Pyrimidine ribonucleotide biosynthesis, UMP => UDP/UTP,CDP/CTP (module M00052, complete in this genome)
Step 1: UMP <=> UDP. ATP + UMP <=> ADP + UDP (R00158, EC 2.7.4.22). Catalysed by uridylate kinase: BC359_06940.
Step 2: UDP <=> UTP. ATP + UDP <=> ADP + UTP (R00156, EC 2.7.4.6). Catalysed by nucleoside-diphosphate kinase: BC359_06100.
Step 3: UTP => CTP. ATP + UTP + Ammonia <=> ADP + Orthophosphate + CTP (R00571, EC 6.3.4.2). Catalysed by CTP synthase: BC359_01820. Alternatively: ATP + UTP + L-Glutamine + H2O <=> ADP + Orthophosphate + CTP + L-Glutamate (R00573, EC 6.3.4.2). Catalysed by CTP synthase: BC359_01820.
Step 4: CTP <=> CDP. ATP + CDP <=> ADP + CTP (R00570, EC 2.7.4.6). Catalysed by nucleoside-diphosphate kinase: BC359_06100.

## Coenzyme A biosynthesis, pantothenate => CoA (module M00120, complete in this genome)
Step 1: Pantothenate => D-4'-Phosphopantothenate. ATP + Pantothenate <=> ADP + D-4'-Phosphopantothenate (R03018, EC 2.7.1.33). Catalysed by type III pantothenate kinase: BC359_00535.
Step 2: D-4'-Phosphopantothenate => (R)-4'-Phosphopantothenoyl-L-cysteine. CTP + D-4'-Phosphopantothenate + L-Cysteine <=> CMP + Diphosphate + (R)-4'-Phosphopantothenoyl-L-cysteine (R04231, EC 6.3.2.5). Catalysed by phosphopantothenoylcysteine decarboxylase / phosphopantothenate---cysteine ligase: BC359_06525.
Step 3: (R)-4'-Phosphopantothenoyl-L-cysteine => Pantetheine 4'-phosphate. (R)-4'-Phosphopantothenoyl-L-cysteine <=> Pantetheine 4'-phosphate + CO2 (R03269, EC 4.1.1.36). Catalysed by phosphopantothenoylcysteine decarboxylase / phosphopantothenate---cysteine ligase: BC359_06525.
Step 4: Pantetheine 4'-phosphate => Dephospho-CoA. ATP + Pantetheine 4'-phosphate <=> Diphosphate + Dephospho-CoA (R03035, EC 2.7.7.3). Catalysed by pantetheine-phosphate adenylyltransferase: BC359_06235.
Step 5: Dephospho-CoA => CoA. ATP + Dephospho-CoA <=> ADP + CoA (R00130, EC 2.7.1.24). Catalysed by dephospho-CoA kinase: BC359_03930.

## Biotin biosynthesis, pimeloyl-ACP/CoA => biotin (module M00123, complete in this genome)
Step 1: Pimeloyl-[acyl-carrier protein] => 8-Amino-7-oxononanoate. Pimeloyl-[acyl-carrier protein] + L-Alanine <=> 8-Amino-7-oxononanoate + Acyl-carrier protein + CO2 (R10124, EC 2.3.1.47). Catalysed by 8-amino-7-oxononanoate synthase: BC359_10250.
Step 2: New starting compound: Pimeloyl-CoA => 8-Amino-7-oxononanoate. Pimeloyl-CoA + L-Alanine <=> 8-Amino-7-oxononanoate + CoA + CO2 (R03210, EC 2.3.1.47). Catalysed by 8-amino-7-oxononanoate synthase: BC359_10250.
Step 3: 8-Amino-7-oxononanoate => 7,8-Diaminononanoate. S-Adenosyl-L-methionine + 8-Amino-7-oxononanoate <=> S-Adenosyl-4-methylthio-2-oxobutanoate + 7,8-Diaminononanoate (R03231, EC 2.6.1.62). Catalysed by adenosylmethionine---8-amino-7-oxononanoate aminotransferase: BC359_10260.
Step 4: 7,8-Diaminononanoate => Dethiobiotin. ATP + 7,8-Diaminononanoate + CO2 <=> ADP + Orthophosphate + Dethiobiotin (R03182, EC 6.3.3.3). Catalysed by dethiobiotin synthetase: BC359_10255.
Step 5: Dethiobiotin => Biotin. Dethiobiotin + Sulfur donor + 2 S-Adenosyl-L-methionine + 2 e- + 2 H+ <=> Biotin + 2 L-Methionine + 2 5'-Deoxyadenosine (R01078, EC 2.8.1.6). Catalysed by biotin synthase: BC359_17930.

## Adenine ribonucleotide biosynthesis, IMP => ADP,ATP (module M00049, complete in this genome)
Step 1: IMP => N6-(1,2-Dicarboxyethyl)-AMP. GTP + IMP + L-Aspartate <=> GDP + Orthophosphate + N6-(1,2-Dicarboxyethyl)-AMP (R01135, EC 6.3.4.4). Catalysed by adenylosuccinate synthase: BC359_01100.
Step 2: N6-(1,2-Dicarboxyethyl)-AMP => AMP. N6-(1,2-Dicarboxyethyl)-AMP <=> Fumarate + AMP (R01083, EC 4.3.2.2). Catalysed by adenylosuccinate lyase: BC359_19630.
Step 3: AMP => ADP. ATP + AMP <=> 2 ADP (R00127, EC 2.7.4.3). Catalysed by adenylate kinase: BC359_00200.
Step 4: ADP => ATP. ATP + NDP <=> ADP + Nucleoside triphosphate (R00331, EC 2.7.4.6). Catalysed by nucleoside-diphosphate kinase: BC359_06100.

## C1-unit interconversion, prokaryotes (module M00140, complete in this genome)
Step 1: Tetrahydrofolate => 5,10-Methylenetetrahydrofolate. 5,10-Methylenetetrahydrofolate + Glycine + H2O <=> Tetrahydrofolate + L-Serine (R00945, EC 2.1.2.1). Catalysed by glycine hydroxymethyltransferase: BC359_01915.
Step 2: 5,10-Methylenetetrahydrofolate <=> 5,10-Methenyltetrahydrofolate. 5,10-Methylenetetrahydrofolate + NADP+ <=> 5,10-Methenyltetrahydrofolate + NADPH (R01220, EC 1.5.1.5). Catalysed by methylenetetrahydrofolate dehydrogenase (NADP+) / methenyltetrahydrofolate cyclohydrolase: BC359_12845.
Step 3: 5,10-Methenyltetrahydrofolate <=> 10-Formyltetrahydrofolate. 5,10-Methenyltetrahydrofolate + H2O <=> 10-Formyltetrahydrofolate + H+ (R01655, EC 3.5.4.9). Catalysed by methylenetetrahydrofolate dehydrogenase (NADP+) / methenyltetrahydrofolate cyclohydrolase: BC359_12845.
Step 4: 10-Formyltetrahydrofolate => Tetrahydrofolate. Tetrahydrofolate + Formate + ATP <=> ADP + Orthophosphate + 10-Formyltetrahydrofolate (R00943, EC 6.3.4.3). Catalysed by formate--tetrahydrofolate ligase: BC359_13305.

## Lipoic acid biosynthesis, animals and bacteria, octanoyl-ACP => dihydrolipoyl-H => dihydrolipoyl-E2 (module M00883, complete in this genome)
Step 1: Octanoyl-[acp] => [Glycine cleavage system H]-N6-octanoyl-L-lysine. Octanoyl-[acp] + Glycine cleavage system H <=> [Glycine cleavage system H]-N6-octanoyl-L-lysine + Acyl-carrier protein (R12428, EC 2.3.1.181). Catalysed by lipoyl(octanoyl) transferase: BC359_05330.
Step 2: [Glycine cleavage system H]-N6-octanoyl-L-lysine => Dihydrolipoylprotein. [Glycine cleavage system H]-N6-octanoyl-L-lysine + [Fe-S] cluster scaffold protein carrying a [4Fe-4S]2+ cluster + 2 S-Adenosyl-L-methionine + 2 Reduced [2Fe-2S] ferredoxin + 8 H+ <=> Dihydrolipoylprotein + [Fe-S] cluster scaffold protein + 2 Hydrogen sulfide + 4 Fe2+ + 2 L-Methionine + 2 5'-Deoxyadenosine + 2 Oxidized [2Fe-2S] ferredoxin (R12424, EC 2.8.1.8). Catalysed by lipoyl synthase: BC359_02725.
Step 3: Dihydrolipoylprotein => Enzyme N6-(dihydrolipoyl)lysine. Dihydrolipoylprotein + Lipoyl-carrier protein E2 <=> Glycine cleavage system H + Enzyme N6-(dihydrolipoyl)lysine (R12432, EC 2.3.1.204). Catalysed by lipoyl-[GcvH]:protein N-lipoyltransferase: BC359_01705.
